Carbon fixation pathways in prokaryotes in Bifidobacterium animalis subsp. lactis B420
Subsystem of Path2Models BMID000000142560, a genome-scale metabolic model of Bifidobacterium animalis subsp. lactis B420. It holds 18 reactions and 20 genes.
The model assigns no subsystems; reactions are grouped by the KEGG pathway of their KEGG reaction, so a group may be only a fragment of its pathway. Arrows are two-way because the pipeline did not curate directions.

1. Succinate:CoA ligase (ADP-forming) (MNXR4958_i), EC 6.2.1.4, 6.2.1.5
   ADP + phosphate + succinyl-CoA(5-) ⇌ CoA + succinate(2-) + ATP  (intracellular)
   Genes: W7Y_0818 or W7Y_0819
   KEGG R00405

2. Succinate:(acceptor) oxidoreductase (MNXR55430_i), EC 1.3.5.1, 1.3.99.1
   H(+) + succinate(2-) + FAD ⇌ H(+) + FADH2 + fumarate(2-)  (intracellular)
   Genes: W7Y_1069 or W7Y_1070
   KEGG R00408

3. succinyl-CoA:malate CoA-transferase (MNXR14596_i), EC 2.8.3.-
   succinyl-CoA(5-) + (S)-malate ⇌ (S)-malyl-CoA + succinate(2-)  (intracellular)
   Genes: W7Y_0818 or W7Y_0819
   KEGG R00406

4. isocitrate hydro-lyase (cis-aconitate-forming) (MNXR30609_i), EC 4.2.1.3
   H2O + cis-aconitate(3-) ⇌ isocitrate(3-)  (intracellular)
   Genes: W7Y_1135
   KEGG R01900

5. Isocitrate:NADP+ oxidoreductase (decarboxylating) (MNXR31729_i), EC 1.1.1.42
   CO(2) + 2-oxoglutarate + NADPH ⇌ NADP(+) + isocitrate(3-)  (intracellular)
   Genes: W7Y_0771
   KEGG R00267

6. 5,10-methylenetetrahydrofolate:NADP+ oxidoreductase (MNXR3642_i), EC 1.5.1.5
   (6R)-5,10-methylenetetrahydrofolate + NADP(+) ⇌ (6R)-5,10-methenyltetrahydrofolate + NADPH  (intracellular)
   Genes: W7Y_0990
   KEGG R01220

7. 5,10-Methenyltetrahydrofolate 5-hydrolase (decyclizing) (MNXR3641_i), EC 3.5.4.9, 6.3.4.3
   H2O + (6R)-5,10-methenyltetrahydrofolate ⇌ H(+) + 10-formyltetrahydrofolate(2-)  (intracellular)
   Genes: W7Y_0990
   KEGG R01655

8. Formate:tetrahydrofolate ligase (ADP-forming) (MNXR2319_i), EC 3.5.4.9, 6.3.4.3
   ATP + formate + (6S)-5,6,7,8-tetrahydrofolate ⇌ 10-formyltetrahydrofolate(2-) + ADP + phosphate  (intracellular)
   Genes: W7Y_0224 or W7Y_0616 or W7Y_0816
   KEGG R00943

9. citrate hydro-lyase (cis-aconitate-forming) (MNXR443_i), EC 4.2.1.3, 4.2.1.4
   H2O + cis-aconitate(3-) ⇌ citrate  (intracellular)
   Genes: W7Y_1135
   KEGG R01325

10. acetyl-CoA:oxaloacetate C-acetyltransferase [(pro-S)-carboxymethyl-forming, ADP-phosphorylating] (MNXR389_i), EC 2.3.3.8, 4.1.3.6
   CoA + citrate + ATP ⇌ acetyl-CoA(4-) + oxaloacetate + ADP + phosphate  (intracellular)
   Genes: W7Y_0540
   KEGG R00352

11. acetyl-CoA:phosphate acetyltransferase (MNXR4502_i), EC 2.3.1.8
   CoA + acetyl phosphate(2-) ⇌ acetyl-CoA(4-) + phosphate  (intracellular)
   Genes: W7Y_0973
   KEGG R00230

12. Acetyl-CoA:carbon-dioxide ligase (ADP-forming) (MNXR358_i), EC 6.4.1.2
   H(+) + malonyl-CoA(5-) + ADP + phosphate ⇌ acetyl-CoA(4-) + ATP + bicarbonate  (intracellular)
   Genes: W7Y_0139 or W7Y_0316
   KEGG R00742

13. pyruvate:ferredoxin 2-oxidoreductase (CoA-acetylating) (MNXR56605_i), EC 1.2.7.-, 1.2.7.1
   H(+) + CO(2) + reduced ferredoxin + acetyl-CoA(4-) ⇌ CoA + oxidized ferredoxin + pyruvate  (intracellular)
   Genes: W7Y_0704 or W7Y_1084
   KEGG R01196

14. 2-oxoglutarate:ferredoxin oxidoreductase (decarboxylating) (MNXR3972_i), EC 1.2.7.3
   2 H(+) + CO(2) + 2 reduced ferredoxin + succinyl-CoA(5-) ⇌ CoA + 2 oxidized ferredoxin + 2-oxoglutarate  (intracellular)
   Genes: W7Y_0704
   KEGG R01197

15. ATP:pyruvate,water phosphotransferase (MNXR4414_i), EC 2.7.9.2
   H2O + pyruvate + ATP ⇌ 2 H(+) + AMP + phosphoenolpyruvate + phosphate  (intracellular)
   Genes: W7Y_0985
   KEGG R00199

16. phosphate:oxaloacetate carboxy-lyase (adding phosphate;phosphoenolpyruvate-forming) (MNXR4381_i), EC 4.1.1.31
   H(+) + oxaloacetate + phosphate ⇌ CO(2) + H2O + phosphoenolpyruvate  (intracellular)
   Genes: W7Y_0068
   KEGG R00345

17. ATP:acetate phosphotransferase (MNXR390_i), EC 2.7.2.1, 2.7.2.15
   acetyl phosphate(2-) + ADP ⇌ acetate + ATP  (intracellular)
   Genes: W7Y_0974
   KEGG R00315

18. 5-methyltetrahydrofolate:NAD+ oxidoreductase (MNXR3644_i), EC 1.5.1.20
   H(+) + NADH(2-) + (6R)-5,10-methylenetetrahydrofolate ⇌ 5-methyltetrahydrofolate(2-) + NAD(+)  (intracellular)
   Genes: W7Y_0885
   KEGG R07168